# Biosynthesis of secondary metabolites - Rickettsia amblyommatis Ac37
KEGG pathway rab01110
Organism: Rickettsia amblyommatis Ac37 (Prokaryotes > Bacteria > Alphaproteobacteria > Rickettsia)
Projected from a reference pathway through KEGG orthologs, so not all of it need apply to this organism.
Class: Pathway map

## Ubiquinone biosynthesis, prokaryotes, chorismate (+ polyprenyl-PP) => ubiquinol (module M00117, partly present)
(1) Chorismate <=> 4-Hydroxybenzoate. Reaction R01302. No gene is listed for this step.
(2) 4-Hydroxybenzoate + all-trans-Polyprenyl diphosphate <=> 4-Hydroxy-3-polyprenylbenzoate. all-trans-Polyprenyl diphosphate + 4-Hydroxybenzoate <=> 4-Hydroxy-3-polyprenylbenzoate + Diphosphate (R05000, EC 2.5.1.39). Catalysed by 4-hydroxybenzoate polyprenyltransferase: ubiA (AL573_06220).
(3) 4-Hydroxy-3-polyprenylbenzoate <=> 2-Polyprenylphenol. 2-Polyprenylphenol + CO2 <=> 4-Hydroxy-3-polyprenylbenzoate (R04985, EC 4.1.1.98). Catalysed by 4-hydroxy-3-polyprenylbenzoate decarboxylase: AL573_07285; flavin prenyltransferase: AL573_04685.
(4) 2-Polyprenylphenol <=> 2-Polyprenyl-6-hydroxyphenol. Reaction R08768. No gene is listed for this step.
(5) 2-Polyprenyl-6-hydroxyphenol <=> 2-Polyprenyl-6-methoxyphenol. 2-Polyprenyl-6-hydroxyphenol + S-Adenosyl-L-methionine <=> 2-Polyprenyl-6-methoxyphenol + S-Adenosyl-L-homocysteine (R08769, EC 2.1.1.222). Catalysed by 2-polyprenyl-6-hydroxyphenyl methylase / 3-demethylubiquinone-9 3-methyltransferase: AL573_05760.
(6) 2-Polyprenyl-6-methoxyphenol <=> 2-Methoxy-6-all-trans-polyprenyl-1,4-benzoquinol. 2-Polyprenyl-6-methoxyphenol + Oxygen <=> 2-Methoxy-6-all-trans-polyprenyl-1,4-benzoquinol + H2O (R12658, EC 1.14.13.-). Catalysed by 2-octaprenyl-6-methoxyphenol hydroxylase: AL573_04465.
(7) 2-Methoxy-6-all-trans-polyprenyl-1,4-benzoquinol <=> 5-Methoxy-2-methyl-3-(all-trans-polyprenyl)benzene-1,4-diol. S-Adenosyl-L-methionine + 2-Methoxy-6-all-trans-polyprenyl-1,4-benzoquinol <=> S-Adenosyl-L-homocysteine + 5-Methoxy-2-methyl-3-(all-trans-polyprenyl)benzene-1,4-diol (R09737, EC 2.1.1.201). Catalysed by demethylmenaquinone methyltransferase / 2-methoxy-6-polyprenyl-1,4-benzoquinol methylase: ubiE (AL573_06155).
(8) 5-Methoxy-2-methyl-3-(all-trans-polyprenyl)benzene-1,4-diol <=> 3-Demethylubiquinol. 5-Methoxy-2-methyl-3-(all-trans-polyprenyl)benzene-1,4-diol + Reduced acceptor + Oxygen <=> 3-Demethylubiquinol + Acceptor + H2O (R12067, EC 1.14.99.60). Catalysed by 3-demethoxyubiquinol 3-hydroxylase: AL573_01750.
(9) 3-Demethylubiquinol <=> Ubiquinol. S-Adenosyl-L-methionine + 3-Demethylubiquinol <=> S-Adenosyl-L-homocysteine + Ubiquinol (R12657, EC 2.1.1.64). Catalysed by 2-polyprenyl-6-hydroxyphenyl methylase / 3-demethylubiquinone-9 3-methyltransferase: AL573_05760.

## Lysine biosynthesis, DAP aminotransferase pathway, aspartate => lysine (module M00527, partly present)
(1) L-Aspartate <=> 4-Phospho-L-aspartate. ATP + L-Aspartate <=> ADP + 4-Phospho-L-aspartate (R00480, EC 2.7.2.4). Catalysed by aspartate kinase: AL573_06720.
(2) 4-Phospho-L-aspartate <=> L-Aspartate 4-semialdehyde. L-Aspartate 4-semialdehyde + Orthophosphate + NADP+ <=> 4-Phospho-L-aspartate + NADPH + H+ (R02291, EC 1.2.1.11). Catalysed by aspartate-semialdehyde dehydrogenase: AL573_02745.
(3) L-Aspartate 4-semialdehyde <=> (2S,4S)-4-Hydroxy-2,3,4,5-tetrahydrodipicolinate. L-Aspartate 4-semialdehyde + Pyruvate <=> (2S,4S)-4-Hydroxy-2,3,4,5-tetrahydrodipicolinate + H2O (R10147, EC 4.3.3.7). Catalysed by 4-hydroxy-tetrahydrodipicolinate synthase: AL573_03560.
(4) (2S,4S)-4-Hydroxy-2,3,4,5-tetrahydrodipicolinate <=> 2,3,4,5-Tetrahydrodipicolinate. 2,3,4,5-Tetrahydrodipicolinate + NAD+ + H2O <=> (2S,4S)-4-Hydroxy-2,3,4,5-tetrahydrodipicolinate + NADH + H+ (R04198, EC 1.17.1.8). Catalysed by 4-hydroxy-tetrahydrodipicolinate reductase: AL573_01455. Alternatively: 2,3,4,5-Tetrahydrodipicolinate + NADP+ + H2O <=> (2S,4S)-4-Hydroxy-2,3,4,5-tetrahydrodipicolinate + NADPH + H+ (R04199, EC 1.17.1.8). Catalysed by 4-hydroxy-tetrahydrodipicolinate reductase: AL573_01455.
(5) 2,3,4,5-Tetrahydrodipicolinate <=> LL-2,6-Diaminoheptanedioate. Reaction R07613. No gene is listed for this step.
(6) LL-2,6-Diaminoheptanedioate <=> meso-2,6-Diaminoheptanedioate (R02735, EC 5.1.1.7). Catalysed by diaminopimelate epimerase: AL573_03485.
(7) meso-2,6-Diaminoheptanedioate <=> L-Lysine. Reaction R00451. No gene is listed for this step.

## Heme biosynthesis, plants and bacteria, glutamate => heme (module M00121, partly present)
(1) L-Glutamate <=> L-Glutamyl-tRNA(Glu). tRNA(Glu) + L-Glutamate + ATP <=> L-Glutamyl-tRNA(Glu) + Diphosphate + AMP (R05578, EC 6.1.1.17). Catalysed by glutamyl-tRNA synthetase: AL573_02835, AL573_05765.
(2) L-Glutamyl-tRNA(Glu) <=> (S)-4-Amino-5-oxopentanoate. Reaction R04109. No gene is listed for this step.
(3) (S)-4-Amino-5-oxopentanoate <=> 5-Aminolevulinate. Reaction R02272. No gene is listed for this step.
(4) 5-Aminolevulinate <=> Porphobilinogen. 2 5-Aminolevulinate <=> Porphobilinogen + 2 H2O (R00036, EC 4.2.1.24). Catalysed by porphobilinogen synthase: AL573_04700.
(5) Porphobilinogen <=> Hydroxymethylbilane. 4 Porphobilinogen + H2O <=> Hydroxymethylbilane + 4 Ammonia (R00084, EC 2.5.1.61). Catalysed by hydroxymethylbilane synthase: AL573_04930.
(6) Hydroxymethylbilane <=> Uroporphyrinogen III. Reaction R03165. No gene is listed for this step.
(7) Uroporphyrinogen III <=> Coproporphyrinogen III. Uroporphyrinogen III <=> Coproporphyrinogen III + 4 CO2 (R03197, EC 4.1.1.37). Catalysed by uroporphyrinogen decarboxylase: AL573_00465.
(8) Coproporphyrinogen III <=> Protoporphyrinogen IX. Coproporphyrinogen III + Oxygen <=> Protoporphyrinogen IX + 2 CO2 + 2 H2O (R03220, EC 1.3.3.3). Catalysed by coproporphyrinogen III oxidase: AL573_00435.
(9) Protoporphyrinogen IX => Protoporphyrin. Protoporphyrinogen IX + 3 Acceptor <=> Protoporphyrin + 3 Reduced acceptor (R12605, EC 1.3.99.-). Catalysed by protoporphyrinogen IX oxidase: AL573_00455.
(10) Protoporphyrin <=> Heme. Protoporphyrin + Fe2+ <=> Heme + 2 H+ (R00310, EC 4.98.1.1). Catalysed by protoporphyrin/coproporphyrin ferrochelatase: AL573_00460.

## Glyoxylate cycle (module M00012, partly present)
(1) Acetyl-CoA + Oxaloacetate <=> Citrate. Citrate + CoA <=> Acetyl-CoA + H2O + Oxaloacetate (R00351, EC 2.3.3.1). Catalysed by citrate synthase: gltA (AL573_00115).
(2) Citrate <=> cis-Aconitate. Citrate <=> cis-Aconitate + H2O (R01325, EC 4.2.1.3). Catalysed by aconitate hydratase: AL573_07060.
(3) cis-Aconitate <=> Isocitrate. Isocitrate <=> cis-Aconitate + H2O (R01900, EC 4.2.1.3). Catalysed by aconitate hydratase: AL573_07060.
(4) Isocitrate <=> Glyoxylate. Reaction R00479. No gene is listed for this step.
(5) Acetyl-CoA + Glyoxylate => (S)-Malate. Reaction R00472 or R00473 then R10612. No gene is listed for this step.
(6) (S)-Malate <=> Oxaloacetate. (S)-Malate + NAD+ <=> Oxaloacetate + NADH + H+ (R00342, EC 1.1.1.37). Catalysed by malate dehydrogenase: AL573_03215.

## Further reactions
Acetyl-CoA <=> Acetoacetyl-CoA. 2 Acetyl-CoA <=> CoA + Acetoacetyl-CoA (R00238, EC 2.3.1.9). Catalysed by acetyl-CoA C-acetyltransferase: AL573_06595.
trans-Anhydromevalonate 5-phosphate <=> Isopentenyl phosphate. trans-Anhydromevalonate 5-phosphate <=> Isopentenyl phosphate + CO2 (R12895, EC 4.1.1.126). Catalysed by flavin prenyltransferase: AL573_04685.
Isopentenyl diphosphate <=> Dimethylallyl diphosphate (R01123, EC 5.3.3.2). Catalysed by isopentenyl-diphosphate Delta-isomerase: AL573_05110.
3-Methyl-2-oxobutanoic acid <=> L-Valine. L-Valine + 2-Oxoglutarate <=> 3-Methyl-2-oxobutanoic acid + L-Glutamate (R01214, EC 2.6.1.42). Catalysed by branched-chain amino acid aminotransferase: AL573_03555.
(S)-3-Methyl-2-oxopentanoic acid <=> L-Isoleucine. L-Isoleucine + 2-Oxoglutarate <=> (S)-3-Methyl-2-oxopentanoic acid + L-Glutamate (R02199, EC 2.6.1.42). Catalysed by branched-chain amino acid aminotransferase: AL573_03555.
Glycine <=> L-Serine. 5,10-Methylenetetrahydrofolate + Glycine + H2O <=> Tetrahydrofolate + L-Serine (R00945, EC 2.1.2.1). Catalysed by glycine hydroxymethyltransferase: glyA (AL573_06640).
Glycine <=> Ammonia. Glycine + Tetrahydrofolate + NAD+ <=> 5,10-Methylenetetrahydrofolate + Ammonia + CO2 + NADH + H+ (R01221, EC 1.4.1.27). Catalysed by dihydrolipoyl dehydrogenase: AL573_04980, AL573_07090.
Demethylmenaquinol <=> Menaquinol. Demethylmenaquinol + S-Adenosyl-L-methionine <=> Menaquinol + S-Adenosyl-L-homocysteine (R09736, EC 2.1.1.163). Catalysed by demethylmenaquinone methyltransferase / 2-methoxy-6-polyprenyl-1,4-benzoquinol methylase: ubiE.
D-Mannose 6-phosphate <=> D-Mannose 1-phosphate (R01818, EC 5.4.2.8). Catalysed by phosphomannomutase: AL573_03865.
Glycine <=> 5-Aminolevulinate. Succinyl-CoA + Glycine <=> 5-Aminolevulinate + CoA + CO2 (R00830, EC 2.3.1.37). Catalysed by 5-aminolevulinate synthase: AL573_00090.
Anthraniloyl-CoA <=> 2-Methylquinolin-4-ol. Anthraniloyl-CoA + 2 Malonyl-CoA <=> 2-Methylquinolin-4-ol + 3 CO2 + 3 CoA (R12049, EC 2.3.1.-). Catalysed by acyl carrier protein: AL573_06825.
Ammonia <=> L-Glutamine. ATP + L-Glutamate + Ammonia <=> ADP + Orthophosphate + L-Glutamine (R00253, EC 6.3.1.2). Catalysed by glutamine synthetase: AL573_03925.
dTDP-4-dehydro-beta-L-rhamnose <=> dTDP-L-rhamnose. dTDP-L-rhamnose + NADP+ <=> dTDP-4-dehydro-beta-L-rhamnose + NADPH + H+ (R02777, EC 1.1.1.133). Catalysed by dTDP-4-dehydrorhamnose reductase: AL573_02885.
Phenylpyruvate <=> L-Phenylalanine. L-Phenylalanine + 2-Oxoglutarate <=> Phenylpyruvate + L-Glutamate (R00694, EC 2.6.1.1). Catalysed by aspartate aminotransferase: AL573_01135.
trans,trans-Farnesyl diphosphate <=> di-trans,poly-cis-Undecaprenyl diphosphate. trans,trans-Farnesyl diphosphate + 8 Isopentenyl diphosphate <=> di-trans,poly-cis-Undecaprenyl diphosphate + 8 Diphosphate (R06447, EC 2.5.1.31). Catalysed by undecaprenyl diphosphate synthase: AL573_03540.
trans,trans-Farnesyl diphosphate <=> all-trans-Octaprenyl diphosphate. trans,trans-Farnesyl diphosphate + 5 Isopentenyl diphosphate <=> all-trans-Octaprenyl diphosphate + 5 Diphosphate (R09248, EC 2.5.1.90). Catalysed by octaprenyl-diphosphate synthase: AL573_04830.
Acyl-carrier protein + Malonyl-CoA <=> Malonyl-[acyl-carrier protein]. Malonyl-CoA + Acyl-carrier protein <=> CoA + Malonyl-[acyl-carrier protein] (R01626, EC 2.3.1.39). Catalysed by [acyl-carrier-protein] S-malonyltransferase: AL573_06510.
cis-beta-D-Glucosyl-2-hydroxycinnamate <=> cis-2-Hydroxycinnamate. cis-beta-D-Glucosyl-2-hydroxycinnamate + H2O <=> cis-2-Hydroxycinnamate + D-Glucose (R04998, EC 3.2.1.21). Catalysed by beta-glucosidase: AL573_06375.
Malonyl-CoA <=> Dodecanoyl-[acyl-carrier protein]. Malonyl-CoA + Acetyl-CoA <=> Dodecanoyl-[acyl-carrier protein] (R11671). Catalysed by 3-oxoacyl-[acyl-carrier protein] reductase: AL573_06820; enoyl-[acyl-carrier protein] reductase I: AL573_03085; [acyl-carrier-protein] S-malonyltransferase: AL573_06510.
L-Aspartate <=> Oxaloacetate. L-Aspartate + 2-Oxoglutarate <=> Oxaloacetate + L-Glutamate (R00355, EC 2.6.1.1). Catalysed by aspartate aminotransferase: AL573_01135.
Pyruvate <=> Acetyl-CoA. Pyruvate + CoA + NAD+ <=> Acetyl-CoA + CO2 + NADH + H+ (R00209, EC 1.2.1.104). Catalysed by pyruvate dehydrogenase E1 component subunit alpha: AL573_02265; pyruvate dehydrogenase E1 component subunit beta: AL573_02270; dihydrolipoyl dehydrogenase: AL573_04980, AL573_07090; pyruvate dehydrogenase E2 component (dihydrolipoyllysine-residue acetyltransferase): AL573_04070.
4-Coumarate <=> 4-Hydroxystyrene. 4-Coumarate <=> 4-Hydroxystyrene + CO2 (R02952, EC 4.1.1.102). Catalysed by flavin prenyltransferase: AL573_04685.
L-Tyrosine <=> 3-(4-Hydroxyphenyl)pyruvate. L-Tyrosine + 2-Oxoglutarate <=> 3-(4-Hydroxyphenyl)pyruvate + L-Glutamate (R00734, EC 2.6.1.1). Catalysed by aspartate aminotransferase: AL573_01135.
Dimethylallyl diphosphate <=> tRNA containing 6-isopentenyladenosine. Dimethylallyl diphosphate + tRNA adenine <=> Diphosphate + tRNA containing 6-isopentenyladenosine (R01122, EC 2.5.1.75). Catalysed by tRNA dimethylallyltransferase: AL573_03860.
2-Oxoglutarate <=> Succinyl-CoA. 2-Oxoglutarate + CoA + NAD+ <=> Succinyl-CoA + CO2 + NADH + H+ (R08549, EC 1.2.1.105). Catalysed by 2-oxoglutarate dehydrogenase E1 component: sucA (AL573_01695); dihydrolipoyl dehydrogenase: AL573_04980, AL573_07090; 2-oxoglutarate dehydrogenase E2 component (dihydrolipoamide succinyltransferase): AL573_01690.
N-Acetyl-L-glutamate <=> N-Acetyl-L-glutamate 5-phosphate. ATP + N-Acetyl-L-glutamate <=> ADP + N-Acetyl-L-glutamate 5-phosphate (R02649, EC 2.7.2.8). Catalysed by acetylglutamate kinase: AL573_01040.
Uroporphyrinogen I <=> Coproporphyrinogen I. Uroporphyrinogen I <=> Coproporphyrinogen I + 4 CO2 (R04972, EC 4.1.1.37). Catalysed by uroporphyrinogen decarboxylase: AL573_00465.
Heme <=> Heme O. Heme + H2O + trans,trans-Farnesyl diphosphate <=> Heme O + Diphosphate (R07411, EC 2.5.1.141). Catalysed by heme o synthase: AL573_02950.
Heme O <=> Heme A. Heme O + H2O + 2 Acceptor <=> Heme A + 2 Reduced acceptor (R07412, EC 1.17.99.9). Catalysed by heme a synthase: AL573_02245.
2-Oxo-5-methylthiopentanoic acid <=> Homomethionine. 2-Oxo-5-methylthiopentanoic acid + L-Amino acid <=> Homomethionine + 2-Oxo acid (R08622, EC 2.6.1.-). Catalysed by branched-chain amino acid aminotransferase: AL573_03555.
CDP-diacylglycerol <=> Phosphatidylserine. CDP-diacylglycerol + L-Serine <=> CMP + Phosphatidylserine (R01800, EC 2.7.8.8). Catalysed by CDP-diacylglycerol---serine O-phosphatidyltransferase: AL573_02155.
Phosphatidylserine <=> Phosphatidylethanolamine. Phosphatidylserine <=> Phosphatidylethanolamine + CO2 (R02055, EC 4.1.1.65). Catalysed by phosphatidylserine decarboxylase: AL573_02150.
Phosphatidylethanolamine <=> Phosphatidate. Phosphatidylethanolamine + H2O <=> Ethanolamine + Phosphatidate (R02051, EC 3.1.4.4). Catalysed by phospholipase D: AL573_04145.
Phosphatidate <=> CDP-diacylglycerol. CTP + Phosphatidate <=> Diphosphate + CDP-diacylglycerol (R01799, EC 2.7.7.41). Catalysed by phosphatidate cytidylyltransferase: AL573_03535.
Phosphatidylcholine <=> Phosphatidate. Phosphatidylcholine + H2O <=> Phosphatidate + Choline (R01310, EC 3.1.4.4). Catalysed by phospholipase D: AL573_04145.
Phosphatidate <=> 1-Acyl-sn-glycerol 3-phosphate. Phosphatidate + CoA <=> 1-Acyl-sn-glycerol 3-phosphate + Acyl-CoA (R02241, EC 2.3.1.51). Catalysed by 1-acyl-sn-glycerol-3-phosphate acyltransferase: AL573_04905.
ADP <=> ATP. ATP + NDP <=> ADP + Nucleoside triphosphate (R00331, EC 2.7.4.6). Catalysed by nucleoside-diphosphate kinase: ndk (AL573_00925).
sn-Glycerol 3-phosphate <=> Glycerone phosphate. sn-Glycerol 3-phosphate + NAD+ <=> Glycerone phosphate + NADH + H+ (R00842, EC 1.1.1.94). Catalysed by glycerol-3-phosphate dehydrogenase (NAD(P)+): AL573_03655.
sn-Glycerol 3-phosphate <=> Glycerone phosphate. sn-Glycerol 3-phosphate + NADP+ <=> Glycerone phosphate + NADPH + H+ (R00844, EC 1.1.1.94). Catalysed by glycerol-3-phosphate dehydrogenase (NAD(P)+): AL573_03655.
2-Polyprenyl-6-methoxyphenol <=> 2-Polyprenyl-6-methoxy-1,4-benzoquinone. 2-Polyprenyl-6-methoxyphenol + Oxygen <=> 2-Polyprenyl-6-methoxy-1,4-benzoquinone + H2O (R08773, EC 1.14.13.-). Catalysed by 2-octaprenyl-6-methoxyphenol hydroxylase: AL573_04465.
2-Polyprenyl-6-methoxy-1,4-benzoquinone <=> 2-Polyprenyl-3-methyl-6-methoxy-1,4-benzoquinone. 2-Polyprenyl-6-methoxy-1,4-benzoquinone + S-Adenosyl-L-methionine <=> 2-Polyprenyl-3-methyl-6-methoxy-1,4-benzoquinone + S-Adenosyl-L-homocysteine (R08774). Catalysed by demethylmenaquinone methyltransferase / 2-methoxy-6-polyprenyl-1,4-benzoquinol methylase: ubiE.
2-Polyprenyl-3-methyl-6-methoxy-1,4-benzoquinone <=> 2-Polyprenyl-3-methyl-5-hydroxy-6-methoxy-1,4-benzoquinone. 2-Polyprenyl-3-methyl-6-methoxy-1,4-benzoquinone + Reduced acceptor + Oxygen <=> 2-Polyprenyl-3-methyl-5-hydroxy-6-methoxy-1,4-benzoquinone + Acceptor + H2O (R08775, EC 1.14.13.-). Catalysed by 3-demethoxyubiquinol 3-hydroxylase: AL573_01750.
D-Ribose 5-phosphate <=> 5-Phospho-alpha-D-ribose 1-diphosphate. ATP + D-Ribose 5-phosphate <=> AMP + 5-Phospho-alpha-D-ribose 1-diphosphate (R01049, EC 2.7.6.1). Catalysed by ribose-phosphate pyrophosphokinase: AL573_01105.
D-Ribose 5-phosphate <=> D-Ribulose 5-phosphate (R01056, EC 5.3.1.6). Catalysed by ribose 5-phosphate isomerase B: AL573_02610.
2-Oxoadipate <=> Glutaryl-CoA. 2-Oxoadipate + CoA + NAD+ <=> Glutaryl-CoA + CO2 + NADH + H+ (R01933, EC 1.2.1.-). Catalysed by dihydrolipoyl dehydrogenase: AL573_04980, AL573_07090; 2-oxoglutarate dehydrogenase E2 component (dihydrolipoamide succinyltransferase): AL573_01690.
Propanoyl-CoA <=> (S)-Methylmalonyl-CoA. ATP + Propanoyl-CoA + HCO3- <=> ADP + Orthophosphate + (S)-Methylmalonyl-CoA (R01859, EC 6.4.1.3). Catalysed by propionyl-CoA carboxylase alpha subunit: AL573_05735; propionyl-CoA carboxylase beta subunit: AL573_05740.
Isocitrate <=> Oxalosuccinate. Isocitrate + NADP+ <=> Oxalosuccinate + NADPH + H+ (R01899, EC 1.1.1.42). Catalysed by isocitrate dehydrogenase: AL573_02290.
Oxalosuccinate <=> 2-Oxoglutarate. Oxalosuccinate <=> 2-Oxoglutarate + CO2 (R00268, EC 1.1.1.42). Catalysed by isocitrate dehydrogenase: AL573_02290.
(S)-Malate <=> Fumarate. (S)-Malate <=> Fumarate + H2O (R01082, EC 4.2.1.2). Catalysed by fumarate hydratase, class II: AL573_06025.
1D-myo-Inositol 3-phosphate <=> myo-Inositol. 1D-myo-Inositol 3-phosphate + H2O <=> myo-Inositol + Orthophosphate (R01187, EC 3.1.3.25). Catalysed by myo-inositol-1(or 4)-monophosphatase: AL573_02140.
Succinate <=> Succinyl-CoA. ATP + Succinate + CoA <=> ADP + Orthophosphate + Succinyl-CoA (R00405, EC 6.2.1.5). Catalysed by succinyl-CoA synthetase alpha subunit: AL573_03575; succinyl-CoA synthetase beta subunit: sucC (AL573_03580).
Succinate <=> Fumarate. Quinone + Succinate <=> Hydroquinone + Fumarate (R02164, EC 1.3.5.1). Catalysed by succinate dehydrogenase flavoprotein subunit: AL573_01350; succinate dehydrogenase iron-sulfur subunit: AL573_00860; succinate dehydrogenase cytochrome b subunit: AL573_01340; succinate dehydrogenase membrane anchor subunit: AL573_01345.
Fe-coproporphyrin III <=> Coproporphyrin III. Fe-coproporphyrin III + 2 H+ <=> Coproporphyrin III + Fe2+ (R11329, EC 4.99.1.9). Catalysed by protoporphyrin/coproporphyrin ferrochelatase: AL573_00460.
AMP <=> ADP. ATP + AMP <=> 2 ADP (R00127, EC 2.7.4.3). Catalysed by adenylate kinase: AL573_05885.
L-Leucine <=> 4-Methyl-2-oxopentanoate. L-Leucine + 2-Oxoglutarate <=> 4-Methyl-2-oxopentanoate + L-Glutamate (R01090, EC 2.6.1.42). Catalysed by branched-chain amino acid aminotransferase: AL573_03555.
Apo-[acyl-carrier protein] <=> Acyl-carrier protein. CoA + Apo-[acyl-carrier protein] <=> Adenosine 3',5'-bisphosphate + Acyl-carrier protein (R01625, EC 2.7.8.7). Catalysed by holo-[acyl-carrier protein] synthase: AL573_04310.
(S)-3-Hydroxybutanoyl-CoA <=> Acetoacetyl-CoA. (S)-3-Hydroxybutanoyl-CoA + NAD+ <=> Acetoacetyl-CoA + NADH + H+ (R01975, EC 1.1.1.35). Catalysed by 3-hydroxyacyl-CoA dehydrogenase / enoyl-CoA hydratase / 3-hydroxybutyryl-CoA epimerase: AL573_04490.
Prunasin <=> Mandelonitrile. Prunasin + H2O <=> Mandelonitrile + D-Glucose (R02558, EC 3.2.1.21). Catalysed by beta-glucosidase: AL573_06375.
Prunasin <=> Amygdalin. Prunasin + D-Glucose <=> Amygdalin + H2O (R02985, EC 3.2.1.21). Catalysed by beta-glucosidase: AL573_06375.
(S)-3-Hydroxybutanoyl-CoA <=> Crotonoyl-CoA. (S)-3-Hydroxybutanoyl-CoA <=> Crotonoyl-CoA + H2O (R03026, EC 4.2.1.17). Catalysed by 3-hydroxyacyl-CoA dehydrogenase / enoyl-CoA hydratase / 3-hydroxybutyryl-CoA epimerase: AL573_04490.
1-(5-Phospho-D-ribosyl)-5-amino-4-imidazolecarboxylate <=> 1-(5'-Phosphoribosyl)-5-amino-4-(N-succinocarboxamide)-imidazole. ATP + 1-(5-Phospho-D-ribosyl)-5-amino-4-imidazolecarboxylate + L-Aspartate <=> ADP + Orthophosphate + 1-(5'-Phosphoribosyl)-5-amino-4-(N-succinocarboxamide)-imidazole (R04591, EC 6.3.2.6). Catalysed by phosphoribosylaminoimidazole-succinocarboxamide synthase: AL573_02000.
(2S,3S)-3-Hydroxy-2-methylbutanoyl-CoA <=> 2-Methylacetoacetyl-CoA. (2S,3S)-3-Hydroxy-2-methylbutanoyl-CoA + NAD+ <=> 2-Methylacetoacetyl-CoA + NADH + H+ (R04203, EC 1.1.1.35). Catalysed by 3-hydroxyacyl-CoA dehydrogenase / enoyl-CoA hydratase / 3-hydroxybutyryl-CoA epimerase: AL573_04490.
(2S,3S)-3-Hydroxy-2-methylbutanoyl-CoA <=> 2-Methylbut-2-enoyl-CoA. (2S,3S)-3-Hydroxy-2-methylbutanoyl-CoA <=> 2-Methylbut-2-enoyl-CoA + H2O (R04204, EC 4.2.1.17). Catalysed by 3-hydroxyacyl-CoA dehydrogenase / enoyl-CoA hydratase / 3-hydroxybutyryl-CoA epimerase: AL573_04490.
2-Octaprenyl-6-methoxy-1,4-benzoquinone <=> 2-Octaprenyl-3-methyl-6-methoxy-1,4-benzoquinone. 2-Octaprenyl-6-methoxy-1,4-benzoquinone + S-Adenosyl-L-methionine <=> 2-Octaprenyl-3-methyl-6-methoxy-1,4-benzoquinone + S-Adenosyl-L-homocysteine (R04990). Catalysed by demethylmenaquinone methyltransferase / 2-methoxy-6-polyprenyl-1,4-benzoquinol methylase: ubiE.
2-Octaprenyl-3-methyl-5-hydroxy-6-methoxy-1,4-benzoquinone <=> Ubiquinone-8. 2-Octaprenyl-3-methyl-5-hydroxy-6-methoxy-1,4-benzoquinone + S-Adenosyl-L-methionine <=> Ubiquinone-8 + S-Adenosyl-L-homocysteine (R05614, EC 2.1.1.64). Catalysed by 2-polyprenyl-6-hydroxyphenyl methylase / 3-demethylubiquinone-9 3-methyltransferase: AL573_05760.
Enzyme N6-(dihydrolipoyl)lysine + NAD+ <=> Enzyme N6-(lipoyl)lysine + NADH + H+ (R07618, EC 1.8.1.4). Catalysed by dihydrolipoyl dehydrogenase: AL573_04980, AL573_07090.

## Other genes on the map
AL573_03965: pyruvate phosphate dikinase [K01006; EC 2.7.9.1]
